One subsystem of Faecalibacterium prausnitzii A2-165 (SysBioChalmers/GEM2CB_model), a genome-scale metabolic model of Faecalibacterium prausnitzii: 3 reactions and 2 genes.

1. DsbD reductase
   Reduced thioredoxin_XH2 + fused thiol:disulfide interchange protein (oxidized)_X → Oxidized thioredoxin_X + fused thiol:disulfide interchange protein (reduced)_XH2  (cytosol)
   Genes: FAEPRAA2165_00493

2. hydrogen peroxide reductase (thioredoxin), EC 1.11.1.15, 1.11.1.16
   Reduced thioredoxin_XH2 + Hydrogen peroxide_H2O2 → 2 H2O_H2O + Oxidized thioredoxin_X  (cytosol)
   Genes: FAEPRAA2165_00493

3. Selenophosphate synthase, EC 2.7.9.3
   ATP_C10H16N5O13P3 + H2O_H2O + Selenide_H2Se → Phosphate_H3O4P + AMP_C10H14N5O7P + Selenophosphate_H3O3PSe  (cytosol)
   Genes: FAEPRAA2165_01593

Subsystem: Unassigned